Valine, leucine, and isoleucine metabolism in Escherichia coli P0302293 8
Subsystem of AGORA2 Escherichia coli P0302293 8, a genome-scale metabolic model of Escherichia coli P0302293 8, version 2.01. It holds 29 reactions and 28 genes.

reaction | equation | compartment | EC | gene rule | PMID
ACOADH2: acyl-CoA dehydrogenase (Isobutiryl-CoA) | 2 isobutyryl-CoA(4-) + O2 -> 2 2-Methylprop-2-enoyl-CoA + 2 Water | cytosol | 1.3.8.1 | ECP03022938_RS21605 | -
DHAD1: dihydroxy-acid dehydratase (2,3-dihydroxy-3-methylbutanoate) | (R)-2,3-Dihydroxy-3-methylbutanoate -> 3-methyl-2-oxobutanoate + Water | cytosol | 4.2.1.9 | 1116077.3.4410.peg | -
3MOBS: 3-methyl-2-oxobutanoate synthase | 3-Carboxy-3-hydroxy-4-methylpentanoate + Coenzyme A + proton <-> 3-methyl-2-oxobutanoate + Acetyl-CoA + Water | cytosol | 2.3.3.13, 4.1.3.12 | 1116077.3.308.peg | -
VALTA: Valine Transaminase | 2-Oxoglutarate + L-valine <-> 3-methyl-2-oxobutanoate + L-glutamate | cytosol | 2.6.1.42, 2.6.1.6 | 1116077.3.4409_18.peg | -
VPAMTr: Valine-pyruvate aminotransferase, reversible | Pyruvate + L-valine <-> 3-methyl-2-oxobutanoate + L-alanine | cytosol | 2.6.1.66 | 1116077.3.4199.peg | -
ILETA: Isoleucine Transaminase | 2-Oxoglutarate + L-isoleucine <-> 3-methyl-2-oxopentanoate + L-glutamate | cytosol | 2.6.1.42 | 1116077.3.4409_18.peg | -
OIVD3: 2-oxoisovalerate dehydrogenase (acylating; 3-methyl-2-oxopentanoate) | 3-methyl-2-oxopentanoate + Coenzyme A + Nicotinamide adenine dinucleotide -> 2-methylbutanoyl-CoA(4-) + Carbon dioxide + Nicotinamide adenine dinucleotide - reduced | cytosol | 1.2.1.25 | - | -
ACOAD20: (S)-2-methylbutanoyl-CoA:oxygen 2,3-oxidoreductase | 2 2-methylbutanoyl-CoA(4-) + O2 -> 2 2-methylcrotonoyl-CoA(4-) + 2 Water | cytosol | 1.3.8.1 | ECP03022938_RS21605 | -
LEUTA: Leucine Transaminase | 2-Oxoglutarate + L-leucine <-> 4-methyl-2-oxopentanoate + L-glutamate | cytosol | 2.6.1.42, 2.6.1.6, 2.6.1.67 | 1116077.3.4409_18.peg | -
OIVD1r: 2-oxoisovalerate dehydrogenase (acylating; 4-methyl-2-oxopentaoate) | 4-methyl-2-oxopentanoate + Coenzyme A + Nicotinamide adenine dinucleotide <-> Carbon dioxide + Isovaleryl-CoA + Nicotinamide adenine dinucleotide - reduced | cytosol | 1.2.1.25 | - | -
HIBD: 3 hydroxyisobutyrate dehydrogenase | 3-hydroxy-2-methylpropanoate + Nicotinamide adenine dinucleotide -> 2-methyl-3-oxopropanoate + proton + Nicotinamide adenine dinucleotide - reduced | cytosol | 1.1.1.31 | ECP03022938_RS03130 or ECP03022938_RS11055 | -
IPMD2: (2R,3S)-3-methylmalate:NAD+ oxidoreductase | D-erythro-3-Methylmalate + Nicotinamide adenine dinucleotide -> 2-Oxobutanoate + Carbon dioxide + Nicotinamide adenine dinucleotide - reduced | cytosol | - | 1116077.3.307.peg | -
ACHBPL: (S)-2-Aceto-2-hydroxybutanoate pyruvate-lyase (carboxylating) | 2-Oxobutanoate + Hydroxy ethyl Thiamin diphosphate <-> (S)-2-Aceto-2-hydroxybutanoate + Thiamine diphosphate | cytosol | 2.2.1.6 | 1116077.3.312_6.peg or 1116077.3.313_7.peg or 1116077.3.4314_7.peg or 1116077.3.4315_6.peg or 1116077.3.4407_6.peg or 1116077.3.4408_7.peg | -
2AHBUTI: (S)-2-Aceto-2-hydroxybutanoate isomerase | (S)-2-Aceto-2-hydroxybutanoate <-> (R)-3-Hydroxy-3-methyl-2-oxopentanoate | cytosol | 1.1.1.86, 5.4.99.3 | ECP03022938_RS03495 | -
23DHMPO: (R)-2,3-Dihydroxy-3-methylpentanoate:NADP+ oxidoreductase | (R)-2,3-Dihydroxy-3-methylpentanoate + Nicotinamide adenine dinucleotide phosphate <-> (R)-3-Hydroxy-3-methyl-2-oxopentanoate + proton + Nicotinamide adenine dinucleotide phosphate - reduced | cytosol | 1.1.1.86 | ECP03022938_RS03495 | -
KARA2: ketol-acid reductoisomerase (2-Acetolactate) | (S)-2-Aceto-2-hydroxybutanoate + proton + Nicotinamide adenine dinucleotide phosphate - reduced <-> (R)-2,3-Dihydroxy-3-methylpentanoate + Nicotinamide adenine dinucleotide phosphate | cytosol | 1.1.1.86 | 1116077.3.4414.peg | -
DHAD2: Dihydroxy-acid dehydratase (2,3-dihydroxy-3-methylpentanoate) | (R)-2,3-Dihydroxy-3-methylpentanoate -> 3-methyl-2-oxopentanoate + Water | cytosol | 4.2.1.9 | 1116077.3.4410.peg | -
ACLS_a: pyruvatethiamin diphosphate acetaldehydetransferase | proton + Pyruvate + Thiamine diphosphate -> Carbon dioxide + Hydroxy ethyl Thiamin diphosphate | cytosol | 2.2.1.6 | ((ECP03022938_RS22400 or ECP03022938_RS03530 or ECP03022938_RS04000) and (ECP03022938_RS03535 or ECP03022938_RS03995 or ECP03022938_RS22405)) or ECP03022938_RS22235 | -
ACLS_b: 2-Acetolactate pyruvate-lyase (carboxylating) | (S)-2-Acetolactate + Thiamine diphosphate <-> Hydroxy ethyl Thiamin diphosphate + Pyruvate | cytosol | 2.2.1.6 | 1116077.3.312_6.peg or 1116077.3.313_7.peg or 1116077.3.4314_7.peg or 1116077.3.4315_6.peg or 1116077.3.4407_6.peg or 1116077.3.4408_7.peg | -
LPAMS: Lipoamide synthase | S-Acetyldihydrolipoamide + Thiamine diphosphate -> Hydroxy ethyl Thiamin diphosphate + lipoamide | cytosol | 1.2.4.1 | ECP03022938_RS22235 | -
IPMDr: 3-isopropylmalate dehydrogenase (EC 1.1.1.85) | 3-Carboxy-2-hydroxy-4-methylpentanoate + Nicotinamide adenine dinucleotide <-> 3-Carboxy-4-methyl-2-oxopentanoate + proton + Nicotinamide adenine dinucleotide - reduced | cytosol | 1.1.1.85 | 1116077.3.307.peg | -
OMCDC: 2-Oxo-4-methyl-3-carboxypentanoate decarboxylation | 3-Carboxy-4-methyl-2-oxopentanoate + proton -> 4-methyl-2-oxopentanoate + Carbon dioxide | cytosol | 1.1.1.85 | - | -
IPPMIa: 3-isopropylmalate dehydratase | 3-Carboxy-2-hydroxy-4-methylpentanoate <-> 2-Isopropylmaleate + Water | cytosol | 4.2.1.33 | 1116077.3.305_16.peg or 1116077.3.306_15.peg | -
IPPMIb: 2-isopropylmalate hydratase | 2-Isopropylmaleate + Water <-> 3-Carboxy-3-hydroxy-4-methylpentanoate | cytosol | 4.2.1.33 | 1116077.3.305_16.peg or 1116077.3.306_15.peg | -
KARA1: ketol-acid reductoisomerase (2,3-dihydroxy-3-methylbutanoate) | (R)-2,3-Dihydroxy-3-methylbutanoate + Nicotinamide adenine dinucleotide phosphate <-> (S)-2-Acetolactate + proton + Nicotinamide adenine dinucleotide phosphate - reduced | cytosol | 1.1.1.86 | 1116077.3.4414.peg | -
ALACI: (S)-2-Acetolactate isomerase | (S)-2-Acetolactate <-> 2-Oxo-3-hydroxyisovalerate | cytosol | 5.4.99.3, 1.1.1.86 | 1116077.3.4414.peg | -
KARA3: ketol-acid reductoisomerase (2,3-dihydroxy-3-methylbutanoate) | (R)-2,3-Dihydroxy-3-methylbutanoate + Nicotinamide adenine dinucleotide phosphate <-> 2-Oxo-3-hydroxyisovalerate + proton + Nicotinamide adenine dinucleotide phosphate - reduced | cytosol | 1.1.1.86 | 1116077.3.4414.peg | -
MACCOAT: 2-Methylacetyl-CoA thiolase | 2-methylacetoacetyl-CoA(4-) + Coenzyme A -> Acetyl-CoA + Propanoyl-CoA | cytosol | 2.3.1.16 | ECP03022938_RS11050 or ECP03022938_RS03135 | -
MMCD: Methylmalonyl Coenzyme A Decarboxylase | proton + (S)-methylmalonyl-CoA(5-) -> Carbon dioxide + Propanoyl-CoA | cytosol | 4.1.1.9 | ECP03022938_RS08050 | -

Genes: ECP03022938_RS03495, 1116077.3.308.peg, 1116077.3.312_6.peg, 1116077.3.313_7.peg, 1116077.3.4314_7.peg, 1116077.3.4315_6.peg, 1116077.3.4407_6.peg, 1116077.3.4408_7.peg, ECP03022938_RS22400, ECP03022938_RS03530, ECP03022938_RS04000, ECP03022938_RS03535, ECP03022938_RS03995, ECP03022938_RS22405, ECP03022938_RS22235, ECP03022938_RS21605, 1116077.3.4414.peg, 1116077.3.4410.peg, ECP03022938_RS03130, ECP03022938_RS11055, 1116077.3.4409_18.peg, 1116077.3.307.peg, 1116077.3.305_16.peg, 1116077.3.306_15.peg, ECP03022938_RS11050, ECP03022938_RS03135, ECP03022938_RS08050, 1116077.3.4199.peg